One subsystem of GCA_013009555.1 (dienerlab/2026_strain_course), a genome-scale metabolic model of an organism or community that the file does not name: 8 reactions and 2 genes.

- 2-Oxoglutarate + Ornithine <-> L-Glutamate + L-Glutamate5-semialdehyde in the cytosol. L-Ornithine:2-oxo-acid aminotransferase (EC 2.6.1.13), encoded by CP046176_1_901.
- H2O + NAD + L-Glutamate5-semialdehyde -> 2 H+ + NADH + L-Glutamate in the cytosol. L-Glutamate 5-semialdehyde:NAD+ oxidoreductase (EC 1.2.1.88), encoded by CP046176_1_517.
- 2-Oxoglutarate + Ornithine -> H+ + H2O + L-Glutamate + 3,4-Dihydro-2H-Pyrrole-2-carboxylate in the cytosol. L-ornithine:2-oxoglutarate aminotransferase (EC 2.6.1.13), encoded by CP046176_1_901.
- 2 H2O + NAD + 1-Pyrroline-5-carboxylate -> H+ + NADH + L-Glutamate in the cytosol. (S)-1-pyrroline-5-carboxylate:NAD+ oxidoreductase (EC 1.2.1.88), encoded by CP046176_1_517.
- 2 H2O + NADP + 1-Pyrroline-5-carboxylate -> H+ + NADPH + L-Glutamate in the cytosol. (S)-1-pyrroline-5-carboxylate:NADP+ oxidoreductase (EC 1.2.1.88), encoded by CP046176_1_517.
- 2 H2O + NAD + 3-Hydroxy-L-1-pyrroline-5-carboxylate <-> H+ + NADH + 4-Hydroxy-L-glutamate in the cytosol. L-1-Pyrroline-3-hydroxy-5-carboxylate:NAD+ oxidoreductase (EC 1.2.1.88), encoded by CP046176_1_517.
- 2 H2O + NADP + 3-Hydroxy-L-1-pyrroline-5-carboxylate <-> H+ + NADPH + 4-Hydroxy-L-glutamate in the cytosol. L-1-Pyrroline-3-hydroxy-5-carboxylate:NADP+ oxidoreductase (EC 1.2.1.88), encoded by CP046176_1_517.
- 2 H+ + NADH + 4-Hydroxy-L-glutamate <-> H2O + NAD + L-4-Hydroxyglutamatesemialdehyde in the cytosol. L-erythro-4-Hydroxyglutamate:NAD+ oxidoreductase (EC 1.2.1.88), encoded by CP046176_1_517.

Subsystem: L-arginine degradation I (arginase pathway)